A KEGG organism pathway
Organism: Gluconobacter oxydans 621H (Prokaryotes > Bacteria > Alphaproteobacteria > Gluconobacter)
The steps and any description are KEGG's general ones. This genome's genes are matched to them by orthology.

## Reactions
* D-Glucose => D-Glucose 6-phosphate. ATP + D-Glucose <=> ADP + D-Glucose 6-phosphate (R00299, EC 2.7.1.2). Catalysed by glucokinase: GOX2419; glucokinase: GOX1182.
* D-Glucose 6-phosphate <=> D-Fructose 6-phosphate (R00771, EC 5.3.1.9). Catalysed by transaldolase / glucose-6-phosphate isomerase: GOX1704.
* UDP-glucose + D-Glucose 6-phosphate => alpha,alpha'-Trehalose 6-phosphate. UDP-glucose + alpha-D-Glucose 6-phosphate <=> UDP + alpha,alpha'-Trehalose 6-phosphate (R02737, EC 2.4.1.15). Catalysed by trehalose 6-phosphate synthase: GOX1119.
* alpha,alpha'-Trehalose 6-phosphate => alpha,alpha-Trehalose. alpha,alpha'-Trehalose 6-phosphate + H2O <=> alpha,alpha-Trehalose + Orthophosphate (R02778, EC 3.1.3.12). Catalysed by trehalose 6-phosphate phosphatase: GOX1118.
* D-Fructose => D-Fructose 6-phosphate. ATP + D-Fructose <=> ADP + D-Fructose 6-phosphate (R00760, EC 2.7.1.4). Catalysed by fructokinase: GOX0284.
* Sucrose => Levan + D-Glucose. D-Glucose + Levan <=> Sucrose + Levan (R05140, EC 2.4.1.10). Catalysed by levansucrase: GOX0873.

Name of this pathway: Starch and sucrose metabolism - Gluconobacter oxydans 621H
KEGG pathway gox00500
Class: Metabolism > Carbohydrate metabolism
